One subsystem of AGORA2 Salmonella enterica subsp enterica serovar Typhi str CT18, a genome-scale metabolic model of Salmonella enterica subsp enterica serovar Typhi str CT18, version 2.01: 24 reactions and 19 genes.

- 2-Octaprenyl-3-methyl-6-methoxy-1,4-benzoquinone + NADPH + O2 → H2O + NADP+ + 2-Octaprenyl-3-methyl-5-hydroxy-6-methoxy-1,4-benzoquinone in the cytosol. oxidoreductase (EC 1.14.13.-), encoded by 220341.7.722_16.peg.
- S-Adenosyl-L-methionine + 2-Octaprenyl-3-methyl-5-hydroxy-6-methoxy-1,4-benzoquinone ⇌ S-Adenosyl-L-homocysteine + Ubiquinone-8 in the cytosol. 3-demethylubiquinone-9 3-o-methyltransferase (EC 2.1.1.64), encoded by 220341.7.2536_11.peg or 220341.7.2536_11.peg or 220341.7.4748_11.peg or 220341.7.4748_11.peg or 220341.7.4749_11.peg or 220341.7.4749_11.peg or 220341.7.4971_11.peg or 220341.7.4971_11.peg.
- S-Adenosyl-L-methionine + Demethylphylloquinone ⇌ S-Adenosyl-L-homocysteine + H+ + phylloquinone in the cytosol. 2-heptaprenyl-1,4-naphthoquinone methyltransferase (EC 2.1.1.163) (EC 2.1.1.-), encoded by NP_457781.1.
- 2-Demethylmenaquinol 8 + S-Adenosyl-L-methionine → S-Adenosyl-L-homocysteine + H+ + Menaquinol 8 in the cytosol. S-adenosylmethione:2-demthylmenaquinole methyltransferase (menaquinone 8) (EC 2.1.1.163), no gene assigned.
- chorismate → 4-hydroxybenzoate + Pyruvate in the cytosol. Chorismate pyruvate lyase (EC 4.1.3.40), encoded by 220341.7.4529_1.peg.
- 4-hydroxybenzoate + all-trans-Octaprenyl diphosphate → 3-Octaprenyl-4-hydroxybenzoate + Diphosphate in the cytosol. Hydroxybenzoate octaprenyltransferase (EC 2.5.1.39), encoded by 220341.7.4530_4.peg.
- 3-Octaprenyl-4-hydroxybenzoate + H+ → 2-Octaprenylphenol + CO2 in the cytosol. Octaprenyl-hydroxybenzoate decarboxylase (EC 4.1.1.-), encoded by 220341.7.3648_6.peg.
- 2-Octaprenylphenol + 2 ATP + 3 H2O + NAD+ → 2-Octaprenyl-6-hydroxyphenol + 2 ADP + 3 H+ + NADH + 2 phosphate in the cytosol. 2-Octaprenylphenol hydroxylase (anaerobic), no gene assigned.
- 2-Octaprenyl-6-hydroxyphenol + S-Adenosyl-L-methionine → 2-Octaprenyl-6-methoxyphenol + S-Adenosyl-L-homocysteine + H+ in the cytosol. 2-octaprenyl-6-hydroxyphenol methylase (EC 2.1.1.222, 2.1.1.64), encoded by 220341.7.2536_11.peg or 220341.7.2536_11.peg or 220341.7.4748_11.peg or 220341.7.4748_11.peg or 220341.7.4749_11.peg or 220341.7.4749_11.peg or 220341.7.4971_11.peg or 220341.7.4971_11.peg.
- 2-Octaprenyl-6-methoxyphenol + O2 → 2-Octaprenyl-6-methoxy-1,4-benzoquinone + H2O in the cytosol. 2-octaprenyl-6-methoxyphenol hydroxylase (EC 1.14.13.-), encoded by 220341.7.3274.peg.
- 2-Octaprenyl-6-methoxyphenol + 2 ATP + 3 H2O + NAD+ → 2-Octaprenyl-6-methoxy-1,4-benzoquinol + 2 ADP + 3 H+ + NADH + 2 phosphate in the cytosol. 2-octaprenyl-6-methoxyphenol hydroxylase (anaerobic) (EC 1.14.13.-), no gene assigned.
- 2-Octaprenyl-6-methoxy-1,4-benzoquinol + S-Adenosyl-L-methionine → 2-Octaprenyl-3-methyl-6-methoxy- 1,4-benzoquinol + S-Adenosyl-L-homocysteine + H+ in the cytosol. 2-Octaprenyl-6-methoxy-benzoquinol methylase (EC 2.1.1.201), no gene assigned.
- 2-Octaprenyl-3-methyl-6-methoxy- 1,4-benzoquinol + 2 ATP + 3 H2O + NAD+ → 2-Octaprenyl-3-methyl-5-hydroxy-6-methoxy-1,4-benzoquinol + 2 ADP + 3 H+ + NADH + 2 phosphate in the cytosol. 2-Octaprenyl-3-methyl-6-methoxy-1,4-benzoquinol hydroxylase (anaerobic) (EC 1.14.13.-), no gene assigned.
- 2-Octaprenyl-3-methyl-5-hydroxy-6-methoxy-1,4-benzoquinol + S-Adenosyl-L-methionine → S-Adenosyl-L-homocysteine + H+ + Ubiquinol-8 in the cytosol. 3-Dimethylubiquinonol 3-methyltransferase (EC 2.1.1.64), no gene assigned.
- chorismate ⇌ Isochorismate in the cytosol. isochorismate synthase (EC 5.4.99.6), encoded by 220341.7.2571.peg.
- 2-Oxoglutarate + H+ + Isochorismate → 2-Succinyl-5-enolpyruvyl-6-hydroxy-3-cyclohexene-1-carboxylate + CO2 in the cytosol. 2-succinyl-5-enolpyruvyl-6-hydroxy-3-cyclohexene-1-carboxylic-acid synthase (EC 2.2.1.9), encoded by 220341.7.2570.peg.
- 2-Succinyl-5-enolpyruvyl-6-hydroxy-3-cyclohexene-1-carboxylate → 2-Succinyl-6-hydroxy-2,4-cyclohexadiene-1-carboxylate + Pyruvate in the cytosol. 2-succinyl-6-hydroxy-2,4-cyclohexadiene-1-carboxylate synthase (EC 4.2.99.20), encoded by 220341.7.2569.peg.
- 2-Succinyl-6-hydroxy-2,4-cyclohexadiene-1-carboxylate → H2O + o-Succinylbenzoate in the cytosol. O-succinylbenzoate-CoA synthase (EC 4.2.1.-), encoded by 220341.7.2567.peg.
- ATP + CoA + o-Succinylbenzoate → AMP + Diphosphate + O-Succinylbenzoyl-CoA in the cytosol. o-succinylbenzoate-CoA ligase (EC 6.2.1.26), encoded by 220341.7.2566.peg.
- H+ + O-Succinylbenzoyl-CoA → 1,4-Dihydroxy-2-naphthoyl-CoA + H2O in the cytosol. 1,4-dihydroxy-2-naphthoyl-CoA synthase, encoded by STY2537.
- 1,4-Dihydroxy-2-naphthoyl-CoA + H2O → CoA + 1,4-Dihydroxy-2-naphthoate + H+ in the cytosol. 1,4-dihydroxy-2-naphthoyl-CoA hydrolase, encoded by 220341.7.1768.peg.
- 1,4-Dihydroxy-2-naphthoate + all-trans-Octaprenyl diphosphate → 2-Demethylmenaquinone 8 + CO2 + H+ + Diphosphate in the cytosol. 1,4-dihydroxy-2-naphthoate octaprenyltransferase, encoded by 220341.7.3858.peg.
- 2-Demethylmenaquinone 8 + S-Adenosyl-L-methionine → S-Adenosyl-L-homocysteine + H+ + Menaquinone 8 in the cytosol. S-adenosylmethione:2-demthylmenaquinone methyltransferase (menaquinone 8), encoded by NP_457781.1.
- O-Succinylbenzoyl-CoA → CoA + 1,4-Dihydroxy-2-naphthoate in the cytosol. naphthoate synthase (EC 4.1.3.36), encoded by 220341.7.2568.peg.

Subsystem: Ubiquinone and other terpenoid-quinone biosynthesis